Glycolysis / Gluconeogenesis in Rickettsia typhi str. TH1527
Subsystem of Path2Models BMID000000140488, a genome-scale metabolic model of Rickettsia typhi str. TH1527. It holds 6 reactions and 8 genes.
The model assigns no subsystems; reactions are grouped by the KEGG pathway of their KEGG reaction, so a group may be only a fragment of its pathway. Arrows are two-way because the pipeline did not curate directions.

1. pyruvate:thiamin diphosphate acetaldehydetransferase (decarboxylating), EC 1.2.4.1, 2.2.1.6, 4.1.1.1
   H(+) + H(+) + pyruvate + Thiamine diphosphate ⇌ CO(2) + 2-Hydroxyethyl-ThPP  (intracellular)
   Genes: RTTH1527_01225 or RTTH1527_01230 or RTTH1527_02195 or RTTH1527_02505 or RTTH1527_03810

2. R03270, EC 1.2.4.1
   H(+) + [Dihydrolipoyllysine-residue acetyltransferase] S-acetyldihydrolipoyllysine + Thiamine diphosphate ⇌ 2-Hydroxyethyl-ThPP + Enzyme N6-(lipoyl)lysine  (intracellular)
   Genes: RTTH1527_01225 or RTTH1527_01230 or RTTH1527_02195 or RTTH1527_02505 or RTTH1527_03810

3. enzyme N6-(dihydrolipoyl)lysine:NAD+ oxidoreductase, EC 1.8.1.4
   H(+) + NADH(2-) + Enzyme N6-(lipoyl)lysine ⇌ dihydrolipoylprotein + NAD(+)  (intracellular)
   Genes: RTTH1527_02195 or RTTH1527_03810 or RTTH1527_00825 or RTTH1527_00830 or RTTH1527_01225 or RTTH1527_01230 or RTTH1527_02505

4. acetyl-CoA:enzyme N6-(dihydrolipoyl)lysine S-acetyltransferase, EC 2.3.1.12
   dihydrolipoylprotein + acetyl-CoA(4-) ⇌ CoA + [Dihydrolipoyllysine-residue acetyltransferase] S-acetyldihydrolipoyllysine  (intracellular)
   Genes: RTTH1527_02505 or RTTH1527_01225 or RTTH1527_01230 or RTTH1527_02195 or RTTH1527_03810

5. pyruvate:ferredoxin 2-oxidoreductase (CoA-acetylating), EC 1.2.7.-, 1.2.7.1
   H(+) + CO(2) + reduced ferredoxin + acetyl-CoA(4-) ⇌ CoA + oxidized ferredoxin + pyruvate  (intracellular)
   Genes: RTTH1527_01225 or RTTH1527_01230 or RTTH1527_02195 or RTTH1527_02505 or RTTH1527_03810

6. ATP:pyruvate 2-O-phosphotransferase, EC 2.7.1.40
   pyruvate + ATP ⇌ H(+) + ADP + phosphoenolpyruvate  (intracellular)
   Genes: RTTH1527_00365

Genes: RTTH1527_01225, RTTH1527_01230, RTTH1527_02195, RTTH1527_02505, RTTH1527_03810, RTTH1527_00825, RTTH1527_00830, RTTH1527_00365